A KEGG organism pathway
Organism: Psychrobacter cibarius (Prokaryotes > Bacteria > other Gammaproteobacteria > Psychrobacter)
Projected from a reference pathway through KEGG orthologs, so not all of it need apply to this organism.

## Reaction sequence 1
1. D-Fructose 6-phosphate => D-Glucosamine 6-phosphate. L-Glutamine + D-Fructose 6-phosphate <=> L-Glutamate + D-Glucosamine 6-phosphate (R00768, EC 2.6.1.16). Catalysed by glutamine---fructose-6-phosphate transaminase (isomerizing): glmS (Q6344_13935).
2. D-Glucosamine 6-phosphate => alpha-D-Glucosamine 1-phosphate. alpha-D-Glucosamine 1-phosphate <=> D-Glucosamine 6-phosphate (R02060, EC 5.4.2.10). Catalysed by phosphoglucosamine mutase: glmM (Q6344_08040).
3. alpha-D-Glucosamine 1-phosphate => N-Acetyl-alpha-D-glucosamine 1-phosphate. Acetyl-CoA + alpha-D-Glucosamine 1-phosphate <=> CoA + N-Acetyl-alpha-D-glucosamine 1-phosphate (R05332, EC 2.3.1.157). Catalysed by bifunctional UDP-N-acetylglucosamine pyrophosphorylase / glucosamine-1-phosphate N-acetyltransferase: glmU (Q6344_13930).
4. N-Acetyl-alpha-D-glucosamine 1-phosphate => UDP-N-acetyl-alpha-D-glucosamine. UTP + N-Acetyl-alpha-D-glucosamine 1-phosphate <=> Diphosphate + UDP-N-acetyl-alpha-D-glucosamine (R00416, EC 2.7.7.23). Catalysed by bifunctional UDP-N-acetylglucosamine pyrophosphorylase / glucosamine-1-phosphate N-acetyltransferase: glmU.
5. UDP-N-acetyl-alpha-D-glucosamine => UDP-N-acetyl-3-(1-carboxyvinyl)-D-glucosamine. Phosphoenolpyruvate + UDP-N-acetyl-alpha-D-glucosamine <=> UDP-N-acetyl-3-(1-carboxyvinyl)-D-glucosamine + Orthophosphate (R00660, EC 2.5.1.7). Catalysed by UDP-N-acetylglucosamine 1-carboxyvinyltransferase: murA (Q6344_12880).
6. UDP-N-acetyl-3-(1-carboxyvinyl)-D-glucosamine => UDP-N-acetylmuramate. UDP-N-acetylmuramate + NAD+ <=> UDP-N-acetyl-3-(1-carboxyvinyl)-D-glucosamine + NADH + H+ (R03191, EC 1.3.1.98). Catalysed by UDP-N-acetylmuramate dehydrogenase: murB (Q6344_07675). Alternatively: UDP-N-acetylmuramate + NADP+ <=> UDP-N-acetyl-3-(1-carboxyvinyl)-D-glucosamine + NADPH + H+ (R03192, EC 1.3.1.98). Catalysed by UDP-N-acetylmuramate dehydrogenase: murB.

## Reaction sequence 2
1. D-Ribulose 5-phosphate => D-Arabinose 5-phosphate. D-Arabinose 5-phosphate <=> D-Ribulose 5-phosphate (R01530, EC 5.3.1.13). Catalysed by arabinose-5-phosphate isomerase: Q6344_07795.
2. D-Arabinose 5-phosphate => 3-Deoxy-D-manno-octulosonate 8-phosphate. 3-Deoxy-D-manno-octulosonate 8-phosphate + Orthophosphate <=> Phosphoenolpyruvate + D-Arabinose 5-phosphate + H2O (R03254, EC 2.5.1.55). Catalysed by 2-dehydro-3-deoxyphosphooctonate aldolase (KDO 8-P synthase): kdsA (Q6344_11080).
3. 3-Deoxy-D-manno-octulosonate 8-phosphate => 3-Deoxy-D-manno-octulosonate. 3-Deoxy-D-manno-octulosonate 8-phosphate + H2O <=> 3-Deoxy-D-manno-octulosonate + Orthophosphate (R03350, EC 3.1.3.45). Catalysed by 3-deoxy-D-manno-octulosonate 8-phosphate phosphatase (KDO 8-P phosphatase): Q6344_07790.
4. 3-Deoxy-D-manno-octulosonate => CMP-3-deoxy-D-manno-octulosonate. CTP + 3-Deoxy-D-manno-octulosonate <=> Diphosphate + CMP-3-deoxy-D-manno-octulosonate (R03351, EC 2.7.7.38). Catalysed by 3-deoxy-manno-octulosonate cytidylyltransferase (CMP-KDO synthetase): kdsB (Q6344_05465).

## Reaction sequence 3
1. 1,6-Anhydro-N-acetyl-beta-muramate => N-Acetylmuramic acid 6-phosphate. ATP + 1,6-Anhydro-N-acetyl-beta-muramate + H2O <=> ADP + N-Acetylmuramic acid 6-phosphate (R12755, EC 2.7.1.170). Catalysed by anhydro-N-acetylmuramic acid kinase: Q6344_13300.
2. N-Acetylmuramic acid 6-phosphate => N-Acetylmuramate. N-Acetylmuramic acid 6-phosphate + H2O <=> N-Acetylmuramate + Orthophosphate (R11785, EC 3.1.3.105). Catalysed by N-acetyl-D-muramate 6-phosphate phosphatase: Q6344_00790.
3. N-Acetylmuramate => N-Acetylmuramic acid alpha-1-phosphate. N-Acetylmuramate + ATP <=> N-Acetylmuramic acid alpha-1-phosphate + ADP (R11024, EC 2.7.1.221). Catalysed by N-acetylmuramate 1-kinase: Q6344_04125.
4. N-Acetylmuramic acid alpha-1-phosphate => UDP-N-acetylmuramate. N-Acetylmuramic acid alpha-1-phosphate + UTP <=> UDP-N-acetylmuramate + Diphosphate (R11025, EC 2.7.7.99). Catalysed by N-acetyl-alpha-D-muramate 1-phosphate uridylyltransferase: Q6344_04130.

## Reaction sequence 4
1. UDP-glucose => UDP-glucuronate. UDP-glucose + H2O + 2 NAD+ <=> UDP-glucuronate + 2 NADH + 2 H+ (R00286, EC 1.1.1.22). Catalysed by UDPglucose 6-dehydrogenase: Q6344_00730, Q6344_06145.
2. UDP-glucuronate <=> UDP-D-galacturonate (R01385, EC 5.1.3.6). Catalysed by UDP-glucuronate 4-epimerase: Q6344_06140.

## Reaction sequence 5
1. UDP-N-acetyl-alpha-D-glucosamine <=> UDP-N-acetyl-D-mannosamine (R00420, EC 5.1.3.14). Catalysed by UDP-N-acetylglucosamine 2-epimerase (non-hydrolysing): wecB (Q6344_00685).
2. UDP-N-acetyl-D-mannosamine => UDP-N-acetyl-D-mannosaminouronate. UDP-N-acetyl-D-mannosamine + 2 NAD+ + H2O <=> UDP-N-acetyl-D-mannosaminouronate + 2 NADH + 2 H+ (R03317, EC 1.1.1.336). Catalysed by UDP-N-acetyl-D-mannosaminuronic acid dehydrogenase: wecC (Q6344_00690).

## Reaction sequence 6 (genes listed for only part of it)
1. alpha-D-Glucose => alpha-D-Glucose 6-phosphate. Reaction R01786 or R02189. No gene is listed for this step.
2. alpha-D-Glucose 6-phosphate => D-Glucose 1-phosphate. D-Glucose 1-phosphate <=> alpha-D-Glucose 6-phosphate (R00959, EC 5.4.2.2). Catalysed by phosphomannomutase / phosphoglucomutase: Q6344_03475.
3. D-Glucose 1-phosphate => UDP-glucose. UTP + D-Glucose 1-phosphate <=> Diphosphate + UDP-glucose (R00289, EC 2.7.7.9). Catalysed by UTP--glucose-1-phosphate uridylyltransferase: Q6344_00720.

## Further reactions
D-Mannose 6-phosphate <=> D-Mannose 1-phosphate (R01818, EC 5.4.2.8). Catalysed by phosphomannomutase: Q6344_00735; phosphomannomutase / phosphoglucomutase: Q6344_03475.
UDP-glucose <=> UDP-alpha-D-galactose (R00291, EC 5.1.3.2). Catalysed by UDP-glucose 4-epimerase: galE (Q6344_00680).
alpha-D-Glucose 6-phosphate <=> D-Fructose 6-phosphate (R13199, EC 5.3.1.9). Catalysed by glucose-6-phosphate isomerase: pgi (Q6344_00725).
N-Acetyl-D-glucosamine => N-Acetyl-alpha-D-glucosamine 1-phosphate. N-Acetyl-D-glucosamine + ATP <=> N-Acetyl-alpha-D-glucosamine 1-phosphate + ADP (R08968, EC 2.7.1.162, 2.7.1.-). Catalysed by N-acetylmuramate 1-kinase: Q6344_04125.

The pathway described above: Biosynthesis of nucleotide sugars - Psychrobacter cibarius
KEGG pathway pcia01250
Class: Pathway map

## Modules complete in this genome
CMP-KDO biosynthesis, ribulose-5P => CMP-KDO (M00063)
UDP-GlcNAc biosynthesis, prokaryotes, Fru-6P => UDP-GlcNAc (M00909)
UDP-MurNAc biosynthesis, Fru-6P => UDP-MurNAc (M00995)
UDP-GlcA/GalA biosynthesis, UDP-Glc => UDP-GlcA => UDP-GalA (M00999)
UDP-ManNAcA biosynthesis, UDP-GlcNAc => UDP-ManNAcA (M01014)
UDP-MurNAc biosynthesis, anhMurNAc => UDP-MurNAc (M00996)
